SRR9275262.asm1 (Gibbons-Lab/2021_microbiome_course_data), a genome-scale metabolic model of an organism or community that the file does not name: subsystems with one or two reactions
The model file names no subsystems; reactions are grouped by the subsystem or pathway that their identifiers have in BiGG, VMH, KEGG or MetaCyc, so a group may be only a fragment of its pathway.

Alternate Carbon
- H+ + L-Lactaldehyde + NADPH <-> 1,3-Propanediol + NADP+ in the cytosol. 1,3-propanediol dehydrogenase, encoded by k141_99_86.

Pantothenate and CoA biosynthesis
- 2-Dehydropantoate <-> 3-Methyl-2-oxobutanoate + Formaldehyde in the cytosol. 2-dehydropantoate formaldehyde-lyase (3-methyl-2-oxobutanoate-forming) (EC 2.1.2.11, 4.1.2.12), encoded by k141_61_20.
- Beta-Alanine + ATP + (R)-Pantoate -> AMP + H+ + (R)-Pantothenate + Diphosphate in the cytosol. Pantoate---beta-alanine ligase (EC 6.3.2.1), encoded by k141_45_57.

Ubiquinone and other terpenoid-quinone biosynthesis
- 2-Oxoglutarate + H+ + Isochorismate <-> 2-Succinyl-6-hydroxy-2,4-cyclohexadiene-1-carboxylate + CO2 + Pyruvate in the cytosol. 2 succinyl 6 hydroxy 2 4 cyclohexadiene 1 carboxylate synthase (EC 2.2.1.9, 2.5.1.64, 4.1.1.71, 4.1.3.-, 4.2.99.20), encoded by k141_98_100.
- All-trans-Heptaprenyl diphosphate + Isopentenyl diphosphate -> All-trans-Octaprenyl diphosphate + Diphosphate in the cytosol. R05611, no gene assigned.

Urea cycle and metabolism of amino groups
- 4-Aminobutanal + H2O + NADP+ <-> 4-Aminobutanoate + 2 H+ + NADPH in the cytosol. 4-Aminobutyraldehyde:NAD+ oxidoreductase (EC 1.2.1.3), encoded by k141_143_117.

Cofactor and Prosthetic Group Biosynthesis, Thiamine Metabolism
- 4-Hydroxy-benzyl alcohol + NAD+ <-> 4-Hydroxybenzaldehyde + H+ + NADH in the cytosol. 4 hydroxy benzyl alcohol dehydrogenase, no gene assigned.

PHB byosynthesis
- Acetoacetyl-CoA + H+ + NADPH <-> (R)-3-Hydroxybutyryl-CoA + NADP+ in the cytosol. Acetoacetyl CoA reductase (EC 1.1.1.36), encoded by k141_154_31.

Pentose and glucuronate interconversions
- Alpha-L-Arabinan (3 subunits) + 2 H2O -> 3 L-Arabinose in the extracellular space. Alpha-N-arabinofuranosidase, encoded by k141_25_66.

Alternate Carbon, Butanediol Metabolism
- R Acetoin + CoA + NAD+ -> Acetaldehyde + Acetyl-CoA + H+ + NADH in the cytosol. Acetoin dehydrogenase, encoded by k141_12_226.

Vitamins & Cofactor Biosynthesis
- Adenosyl cobinamide + H2O <-> Adenosyl-cobyric acid + 1-Aminopropan-2-ol in the cytosol. MNXR85327 (EC 3.5.1.90), no gene assigned.

aminophosphonate metabolism
- 2-Aminoethylphosphonate + Pyruvate -> Phosphonoacetaldehyde + L-Alanine + H+ in the cytosol. 2 aminoethylphosphonate pyruvate transaminase (EC 2.6.1.37), encoded by k141_40_53.
- Phosphonoacetaldehyde + H2O -> Acetaldehyde + Phosphate in the cytosol. Phosphonoacetaldehyde hydrolase (EC 3.11.1.1), encoded by k141_40_53 or k141_40_54.

Phosphonate and phosphinate metabolism
- 2-Aminoethylphosphonate + Pyruvate <-> L-Alanine + Phosphonoacetaldehyde + H+ in the cytosol. 2 aminoethylphosphonate pyruvate transaminase, encoded by k141_40_53.
- H2O + Phosphonoacetaldehyde -> Acetaldehyde + Phosphate in the cytosol. Phosphonoacetaldehyde hydrolase, encoded by k141_40_54.

Thiamine metabolism
- 5-amino-1-(5-phospho-D-ribosyl)imidazole + 2 H+ -> 4-Amino-5-hydroxymethyl-2-methylpyrimidine + Glycolaldehyde + Phosphate in the cytosol. 4 amino 5 hydroxymethyl 2 methylpyrimidine synthetase, encoded by k141_92_25.
- L-Cysteine + 1-deoxy-D-xylulose + Oxidized ferredoxin + L-Tyrosine -> 4-Hydroxy-benzyl alcohol + 4-Methyl-5-(2-hydroxyethyl)-thiazole + CO2 + Reduced ferredoxin + H2O + 2 H+ + Ammonium + Pyruvate in the cytosol. Thiazole synthesis from xylulose, encoded by k141_92_26.

Coenzymes and prosthetic groups
- 5-amino-1-(5-phospho-D-ribosyl)imidazole + H2O -> 4-Amino-5-hydroxymethyl-2-methylpyrimidine + Glycolaldehyde + 0.5 O2 + Phosphate in the cytosol. 4 amino 5 hydroxymethyl 2 methylpyrimidine synthetase, encoded by k141_92_25.
- Dethiobiotin + 2 Sulfur -> Biotin + Hydrogen sulfide in the cytosol. Biotin synthase (EC 2.8.1.6), encoded by k141_61_49.

Amino acid metabolism: Cysteine and Methionine metabolism
- O Acetyl L homoserine + Hydrogen sulfide -> Acetate + L-Homocysteine + H+ in the cytosol. O-aceytlhomoserine thiol lyase, encoded by k141_170_19.

Purine metabolism (De novo)
- 5-amino-1-(5-phospho-D-ribosyl)imidazole + ATP + CO2 + H2O -> 5-amino-1-(5-phospho-D-ribosyl)imidazole-4-carboxylate + ADP + 2 H+ + Phosphate in the cytosol. Phosphoribosylaminoimidazole carboxylase  ATP dependent, encoded by k141_94_15.
- ATP + Glycine + 5-Phospho-beta-D-ribosylamine <-> ADP + N1-(5-Phospho-D-ribosyl)glycinamide + H+ + Phosphate in the cytosol. Phosphoribosylamine---glycine ligase (EC 6.3.4.13), encoded by k141_12_211.

IMP Biosynthesis
- 5-amino-1-(5-phospho-D-ribosyl)imidazole + CO2 <-> 5-amino-1-(5-phospho-D-ribosyl)imidazole-4-carboxylate + H+ in the cytosol. Phosphoribosylaminoimidazole carboxylase (EC 4.1.1.21), encoded by k141_94_15 or (k141_61_43 and k141_94_15).

Glycerolipid metabolism
- D-Glyceraldehyde + H+ + NADPH <-> Glycerol + NADP+ in the cytosol. Alcohol dehydrogenase  glycerol  NADP (EC 1.1.1.2, 1.1.1.21, 1.1.1.372, 1.1.1.72), encoded by k141_12_4 or k141_36_69.
- D-Glyceraldehyde + H2O + NAD+ -> (R)-Glycerate + 2 H+ + NADH in the cytosol. D-Glyceraldehyde dehydrogenase (EC 1.2.1.3), encoded by k141_143_117.

1 2 Propanediol Catabolism
- H+ + NADH + Propanal <-> NAD+ + 1-Propanol in the cytosol. Alcohol dehydrogenase Propanal (EC 1.1.1.1, 1.1.1.2, 1.1.1.202, 1.1.1.21, 1.1.1.51), encoded by k141_109_19 or k141_36_69.

Tryptophan metabolism
- H2O + Indole 3 acetaldehyde + NAD+ -> 2 H+ + Indole 3 acetate + NADH in the cytosol. Aldehyde dehydrogenase (indole-3-acetaldehyde, NAD) (EC 1.2.1.3), encoded by k141_143_117 or k141_147_31.
- 2-Oxoglutarate + L-Tryptophan <-> L-Glutamate + Indolepyruvate in the cytosol. Tryptophan transaminase (EC 2.6.1.27), encoded by k141_72_157 or k141_99_21.

Sulfur metabolism
- Aminoacetaldehyde + H2O + NAD+ <-> Glycine + 2 H+ + NADH in the cytosol. Aminoacetaldehyde oxidation, encoded by k141_143_117.
- Adenosine 5'-phosphosulfate + Reduced thioredoxin -> AMP + 2 H+ + Sulfite + Oxidized thioredoxin in the cytosol. Adenosine 5'-phosphosulfate reductase; (EC 1.8.4.10), encoded by k141_143_207 or k141_98_231 or k141_9_88.

Phenylalanine, tyrosine and tryptophan biosynthesis
- Chorismate + Ammonium -> Anthranilate + H2O + H+ + Pyruvate in the cytosol. Anthranilate synthase 2 (EC 4.1.3.27), encoded by k141_25_32 or k141_25_33 or (k141_25_32 and k141_25_33).
- L-Arogenate -> CO2 + H2O + L-Phenylalanine in the cytosol. L-Arogenate hydro-lyase (EC 4.2.1.51, 4.2.1.91), encoded by k141_81_50.

beta-Alanine metabolism
- L-Carnosine + H2O -> Beta-Alanine + L-Histidine in the cytosol. Nalpha-(beta-alanyl)-L-histidine hydrolase IR, encoded by k141_98_228.
- Beta-Alanine + Pyruvate <-> L-Alanine + Malonate semialdehyde in the cytosol. B alanine pyruvate aminotransferase (EC 2.6.1.18), encoded by k141_61_50.

Alanine, aspartate and glutamate metabolism
- L-Aspartate + H+ -> L-Alanine + CO2 in the cytosol. Aspartate 4-decarboxylase (EC 4.1.1.12), encoded by k141_115_105.

Cell Envelope Biosynthesis, Cellulose Metabolism
- Cellobiose + H2O -> 2 D-Glucose in the periplasm. Beta glucosidase  periplasmic, encoded by k141_99_17.

Alternate Carbon and Nitrogen source, Nucleotide Metabolism
- 3-Ureidoisobutyrate + H2O + 2 H+ -> L-3-Amino-isobutanoate + CO2 + Ammonium in the cytosol. Beta ureidopropionase, no gene assigned.

Other Amino Acid Metabolism
- Choline + NAD+ -> Betaine aldehyde + H+ + NADH in the cytosol. Choline dehydrogenase (EC 1.1.1.1), encoded by k141_36_69.

Other function
- Choline + FAD -> Betaine aldehyde + FADH2 in the cytosol. Choline dehydrogenase  FAD dependent (EC 1.1.99.1), encoded by k141_36_69.

Aromatic Compounds Degradation, Phenylacetyl CoA Catabolom
- 2 Ferricytochrome c C42H52FeN8O6S2 [cytosol] + Reduced pyrroloquinoline-quinone [periplasm] -> 2 Ferrocytochrome c C42H53FeN8O6S2 [cytosol] + Pyrroloquinoline-quinone [periplasm]. Cytochrome c reductase  pqq dependent, no gene assigned.

Alternate Carbon and Nitrogen source, D Amino acids Metabolism
- FAD + H2O + D-Methionine -> 2-keto-4-methylthiobutyrate + FADH2 + Ammonium in the cytosol. D Amino acid dehydrogenase  D met, no gene assigned.

Alternate Carbon and Nitrogen source, Ectoine Metabolism
- L-2,4-Diaminobutanoate + 2-Oxoglutarate + H+ <-> L-Aspartate 4-semialdehyde + L-Glutamate in the cytosol. DABA aminotransferase, no gene assigned.

Pyrimidine Biosynthesis
- NADH + Orotate + H+ -> (S)-Dihydroorotate + NAD+ in the cytosol. Dihydoorotic acid dehydrogenase (EC 1.3.1.14), encoded by k141_30_78.

Alternate Carbon, Ascorbate and Aldarate Metabolism
- 2,5-diketo-D-gluconate + H+ + NADPH -> 2-Dehydro-D-gluconate + NADP+ in the cytosol. 2 5 diketo D gluconate reductase, no gene assigned.
- 2 5 Dioxopentanoate + H2O + NADP+ <-> 2-Oxoglutarate + 2 H+ + NADPH in the cytosol. Ketoglutarate semialdehyde dehydrogenase, no gene assigned.

Methionine Salvage
- 2,3-diketo-5-methylthio-1-phosphopentane + H2O -> 1,2-Dihydroxy-5-(methylthio)pent-1-en-3-one + Phosphate in the cytosol. Enolase-phosphatase E1 (EC 3.1.3.77), no gene assigned.

Energy Metabolism
- FADH2 + Menaquinone 8 -> FAD + Menaquinol 8 in the cytosol. Menaquinone:FAD oxidoreductase, encoded by k141_133_61 or (k141_133_60 and k141_133_61).

Methane metabolism
- Formate + NAD+ -> CO2 + NADH in the cytosol. Formate dehydrogenase (EC 1.2.1.2), encoded by k141_143_117 or k141_30_14.

Phosphate and sulfur
- Flavin mononucleotide reduced C17H21N4O9P + Hexanesulfonate + O2 -> FMN C17H19N4O9P + H2O + H+ + Hexanal + Sulfite in the cytosol. FMN dependent monooxygenase  hexanesulfonate, no gene assigned.
- Flavin mononucleotide reduced C17H21N4O9P + O2 + Taurine -> Aminoacetaldehyde C2H5NO + FMN C17H19N4O9P + H2O + H+ + Sulfite in the cytosol. FMN dependent monooxygenase  taurine, no gene assigned.

Oxidoreduction of electron transfer metabolites
- Oxidized ferredoxin + Hydrogen -> Reduced ferredoxin + 2 H+ in the cytosol. FNRR3, encoded by k141_154_4.
- 4.5 H+ [cytosol] + NADH [cytosol] + Ubiquinone-8 [cytosol] -> 3.5 H+ [extracellular space] + NAD+ [cytosol] + Ubiquinol-8 [cytosol]. NADH dehydrogenase (ubiquinone-8 & 3.5 protons) (EC 1.6.5.3), encoded by k141_154_43.

Cholesterol metabolism
- Farnesyl diphosphate + Isopentenyl diphosphate -> Geranylgeranyl diphosphate + Diphosphate in the cytosol. Farnesyltranstransferase (EC 2.5.1.29), encoded by k141_12_13 or k141_143_258 or k141_36_30.

Vitamin B12 and protoheme metabolism
- Adenosyl cobinamide + GTP <-> Adenosyl cobinamide phosphate + GDP + H+ in the cytosol. GDOCBIK, encoded by k141_129_38.

Putative Transporters
- D-Glucarate [extracellular space] + H+ [extracellular space] -> D-Glucarate [cytosol] + H+ [cytosol]. D-glucarate transport via proton symport, reversible, encoded by k141_143_122.
- 4-Aminobutanoate [cytosol] + L-Glutamate [extracellular space] <-> 4-Aminobutanoate [extracellular space] + L-Glutamate [cytosol]. 4-aminobutyrate/glutamate antiport, encoded by k141_72_121.

Glucan Metabolism
- Beta-1,3/1,4-glucan (Barley, n=4, Glc beta1->3,4 Glc) + 3 H2O -> 4 D-Glucose in the cytosol. Glucan hydrolysis by beta-1,4- and beta-1,3 glucosidase, encoded by k141_99_17.
- Beta-1,3/1,4-glucan (Barley, n=6, Glc beta1->3,4 Glc) + 5 H2O -> 6 D-Glucose in the cytosol. Glucan hydrolysis by beta-1,4- and beta-1,3 glucosidase, encoded by k141_99_17.

Photorespiration/Glyoxylate Degredation
- Glyoxylate + H+ + NADH + Ammonium -> Glycine + H2O + NAD+ in the cytosol. Gylcine dehydrogenase (deamidating), encoded by k141_100_35.

Calvin cycle/Pentose phosphate pathway
- (R)-S-Lactoylglutathione <-> Reduced glutathione + Methylglyoxal in the cytosol. Glyoxalase I; Ni-dependent (EC 4.4.1.5), no gene assigned.

Glutathione metabolism
- 2 Reduced glutathione + Hydrogen peroxide -> Oxidized glutathione + 2 H2O in the extracellular space. Glutathione peroxidase (EC 1.11.1.9), encoded by k141_50_11.
- 2 Reduced glutathione + Hydrogen peroxide -> Oxidized glutathione + 2 H2O in the cytosol. Glutathione peridoxase (EC 1.11.1.9), encoded by k141_146_64 or k141_50_11.

Phenylacetyl-CoA pathway
- (3S)-3-Hydroxyadipyl-CoA -> Hydrogen + 3-Oxoadipyl-CoA in the cytosol. 3-hydroxyadipyl-CoA dehydrogenase, encoded by k141_98_101.

Nitrite metabolism
- 2 H+ + Hydroxylamine + NADH <-> H2O + NAD+ + Ammonium in the cytosol. Hydroxylamine reductase (EC 1.7.1.10, 1.7.99.1), encoded by k141_40_28.
- Nitrate + Reduced thioredoxin -> H2O + Nitrite + Oxidized thioredoxin in the cytosol. NTRARz, encoded by k141_146_64.

Teichoic acid biosynthesis
- All trans Hexaprenyl diphosphate + Isopentenyl diphosphate -> All-trans-Heptaprenyl diphosphate + Diphosphate in the cytosol. Trans-hexaprenyltranstransferase (EC 2.5.1.-), encoded by k141_36_30.

Sulfite metabolism
- Mercaptopyruvate + Sulfite -> Pyruvate + Thiosulfate in the cytosol. 3-Mercaptopyruvate:Cyanide Sulfurtransferase, no gene assigned.

Citrate cycle (TCA cycle)
- Isocitrate + NAD+ <-> 2-Oxoglutarate + CO2 + NADH in the cytosol. Isocitrate dehydrogenase (NAD) (EC 1.1.1.286, 1.1.1.41), encoded by k141_143_279.

Amino acid metabolism: Valine, Leucine and Isoleucine biosynthesis
- (S)-2-Aceto-2-hydroxybutanoate -> (R)-3-Hydroxy-3-methyl-2-oxopentanoate in the cytosol. Ketol-acid reductoisomerase, encoded by k141_169_97.
- (R)-3-Hydroxy-3-methyl-2-oxopentanoate + H+ + NADPH -> (R)-2,3-Dihydroxy-3-methylpentanoate + NADP+ in the cytosol. Ketol-acid reductoisomerase, (R)-2,3-Dihydroxy-3-methylpentanoate forming, encoded by k141_169_97.

Fatty acid elongation
- Acetyl-CoA + 20 H+ + 7 Malonyl CoA + 14 NADPH -> 7 CO2 + 8 CoA + 6 H2O + Hexadecanoate (n-C16:0) + 14 NADP+ in the cytosol. B-ketoacyl synthetase (palmitate, n-C16:0) (EC 2.3.1.41, 2.3.1.85), encoded by (k141_12_164 and k141_154_84) or (k141_12_164 and k141_154_31 and k141_72_25) or (k141_103_90 and k141_12_164 and k141_154_31 and k141_154_84 and k141_72_25).

Channel-type facilitator
- H+ [extracellular space] + Potassium [cytosol] -> H+ [cytosol] + Potassium [extracellular space]. Potassium transport out via proton antiport, encoded by k141_143_80.
- Zinc [extracellular space] -> Zinc [cytosol]. Cation Diffusion Facilitator (Cdf) Tcdb:2.A.4.2.3, encoded by k141_12_203 or k141_146_65 or k141_170_28 or k141_30_22.

Laminarine Metabolism
- H2O + Laminaribiose -> 2 D-Glucose in the cytosol. Laminaribiase, encoded by k141_99_17.

Membrane Metabolism
- ATP + (R)-3-Hydroxybutanoate + 2 L-Lysine + 2 NADP+ + 3.5 O2 + Octanoyl-CoA (n-C8:0CoA) + Salicylate + L-Serine -> ADP + Carboxymycobactin T (R=8 carbon, final carbon is carboxyl group) + CO2 + CoA + 5 H2O + 2 H+ + 2 NADPH + Phosphate in the cytosol. MCBTS3, encoded by k141_72_25.

Photosynthesis
- H+ + NADPH + 0.5 O2 -> H2O + NADP+ in the cytosol. Mehler reaction (EC 1.6.3.2), encoded by k141_143_312.

Cofactor and Prosthetic Group Biosynthesis, Terpenoid backbone biosynthesis
- 2-C-methyl-D-erythritol 4-phosphate + CTP + H+ -> 4-(cytidine 5'-diphospho)-2-C-methyl-D-erythritol + Diphosphate in the cytosol. 2-C-methyl-D-erythritol 4-phosphate cytidylyltransferase, encoded by k141_97_15.

Cell Wall/Membrane/Envelope Metabolism
- H2O + 1D-myo-Inositol 1-phosphate -> Myo-Inositol + Phosphate in the cytosol. Myo-inositol 1-phosphatase, encoded by k141_30_94.
- Phosphoenolpyruvate + UDP-N-acetyl-D-glucosamine -> Phosphate + UDP-N-acetyl-3-O-(1-carboxyvinyl)-D-glucosamine in the cytosol. UDP-N-acetylglucosamine 1-carboxyvinyltransferase, encoded by k141_44_32.

Inositol Metabolism
- CoA + Malonate semialdehyde + NAD+ -> Acetyl-CoA + CO2 + NADH in the cytosol. Methylmalonate-semialdehyde dehydrogenase (malonic semialdehyde) (EC 1.2.1.18, 1.2.1.27), encoded by k141_147_31.

Cofactor biosynthesis: Folate biosynthesis
- 2 H+ + 5,10-Methylenetetrahydrofolate + NADPH -> 5-Methyltetrahydrofolate + NADP+ in the cytosol. 5, 10 methylenetetrahydrofolate reductase NADPH (EC 1.5.1.20), encoded by k141_168_7 or k141_169_66.

Respiratory chain
- 3 H+ [cytosol] + Menaquinone 6 [cytosol] + NADPH [cytosol] -> 2 H+ [extracellular space] + Menaquinol 6 [cytosol] + NADP+ [cytosol]. NDH 1, encoded by k141_143_78 and k141_143_80 and k141_143_84 and k141_143_85 and k141_143_86 and k141_143_87.

Other
- H+ + Ammonia <-> Ammonium in the cytosol. Ammomnium proton dissociation, spontaneous (no gene).

Biomass and maintenance functions
- ATP + H2O -> ADP + H+ + Phosphate in the cytosol. Nucleoside-triphosphatase (ATP) (EC 3.6.1.15, 3.6.1.3, 3.6.1.5, 3.6.1.8, 3.6.3.1, 3.6.3.10, 3.6.3.11, 3.6.3.12, 3.6.3.14, 3.6.3.15, 3.6.3.16, 3.6.3.17, 3.6.3.18, 3.6.3.19, 3.6.3.2, 3.6.3.20, 3.6.3.21, 3.6.3.22, 3.6.3.23, 3.6.3.24, 3.6.3.25, 3.6.3.26, 3.6.3.27, 3.6.3.28, 3.6.3.29, 3.6.3.3, 3.6.3.30, 3.6.3.31, 3.6.3.32, 3.6.3.33, 3.6.3.34, 3.6.3.35, 3.6.3.36, 3.6.3.37, 3.6.3.38, 3.6.3.39, 3.6.3.4, 3.6.3.40, 3.6.3.41, 3.6.3.42, 3.6.3.43, 3.6.3.44, 3.6.3.46, 3.6.3.47, 3.6.3.48, 3.6.3.49, 3.6.3.5, 3.6.3.50, 3.6.3.51, 3.6.3.52, 3.6.3.53, 3.6.3.54, 3.6.3.6, 3.6.3.7, 3.6.3.8, 3.6.3.9, 3.6.4.1, 3.6.4.10, 3.6.4.11, 3.6.4.12, 3.6.4.13, 3.6.4.2, 3.6.4.3, 3.6.4.4, 3.6.4.5, 3.6.4.6, 3.6.4.7, 3.6.4.8, 3.6.4.9), encoded by k141_143_187 or k141_98_215.
- ATP + H2O -> ADP + H+ + Phosphate in the cytosol. ATP maintenance requirement (EC 3.6.1.15, 3.6.1.3, 3.6.1.5), no gene assigned.

Porphyrin and chlorophyll metabolism
- Dihydrosirohydrochlorin + NADP+ -> H+ + NADPH + Sirohydrochlorin in the cytosol. PC2DHG, encoded by k141_168_22.

Gluconeogenesis
- S-Acetyldihydrolipoamide + CoA <-> Acetyl-CoA + Dihydrolipoamide in the cytosol. Pyruvate dehydrogenase (dihydrolipoamide) reversible (EC 2.3.1.12, 2.3.1.168), no gene assigned.

Glyoxylate Biosynthesis
- L 1 Pyrroline 3 hydroxy 5 carboxylate + H2O + H+ <-> L 4 Hydroxyglutamate semialdehyde in the cytosol. PHCHGS, no gene assigned.

Inorganic polyphosphates metabolism
- 47 GDP + Polyphosphate 50 -> 47 GTP + Inorganic triphosphate in the cytosol. Polyphosphate utilization  GDP dependent, encoded by k141_40_37.
- 47 ATP + Inorganic triphosphate <-> 47 ADP + Polyphosphate 50 in the cytosol. Polyphosphate kinase  PolyP synthesis, encoded by k141_40_37.

CoA Biosynthesis
- D-4'-Phosphopantothenate + ATP + L-Cysteine -> N-((R)-4-Phosphopantothenoyl)-L-cysteine + AMP + H+ + Diphosphate in the cytosol. 4'-Phosphopantothenate:L-cysteine ligase (EC 6.3.2.5), encoded by k141_45_66.

Translation
- Alpha-D-Ribose 5-phosphate + Uracil -> H2O + Pseudouridine 5 phosphate in the cytosol. Pseudouridylate synthase, encoded by k141_97_86.

ROS Detoxification
- 2 H+ + 2 Superoxide anion -> Hydrogen peroxide + O2 in the cytosol. Superoxide dismutase (EC 1.15.1.1), encoded by k141_92_29.

Glycogen and sucrose metabolism
- D-Fructose 6-phosphate + UDPglucose -> H+ + Sucrose 6-phosphate + UDP in the cytosol. Sucrose phosphate synthase (EC 2.4.1.14), encoded by k141_72_33.

FUM transport
- Fumarate [extracellular space] + Succinate [cytosol] <-> Fumarate [cytosol] + Succinate [extracellular space]. Succinate:fumarate antiporter, encoded by k141_61_61.

Thiamin Biosynthesis
- L-Cysteine + 1-deoxy-D-xylulose + L-Tyrosine -> 4-Hydroxy-benzyl alcohol + 4-Methyl-5-(2-hydroxyethyl)-thiazole + CO2 + H2O + 2 H+ + Ammonium + Pyruvate in the cytosol. THZSN, encoded by k141_92_21.

Aminosugar metabolism
- H2O + UDP-N-acetyl-D-glucosamine <-> N-Acetyl-D-mannosamine + H+ + UDP in the cytosol. UDP-N-acetyl-D-glucosamine 2-epimerase (Hydrolysis) (EC 3.2.1.183, 5.1.3.14, 5.1.3.7), encoded by k141_104_20 or k141_72_92 or k141_98_169.
- UDP-N-acetyl-D-glucosamine <-> UDP-N-acetyl-D-galactosamine in the cytosol. UDP-N-acetylglucosamine 4-epimerase (EC 5.1.3.2, 5.1.3.7), encoded by k141_72_139 or k141_98_169.